Pathway: Propanoate metabolism - Mycoplasmopsis fermentans PG18
KEGG pathway mfp00640
Organism: Mycoplasmopsis fermentans PG18 (Prokaryotes > Bacteria > Mycoplasmatota > Mycoplasmopsis)
Projected from a reference pathway through KEGG orthologs, so not all of it need apply to this organism.
Class: Metabolism > Carbohydrate metabolism

[Reactions]
- Propanoyl phosphate <=> Propanoyl-CoA. Propanoyl-CoA + Orthophosphate <=> Propanoyl phosphate + CoA (R00921, EC 2.3.1.8). Catalysed by phosphate acetyltransferase: MBIO_0238.
- Enzyme N6-(dihydrolipoyl)lysine => Enzyme N6-(lipoyl)lysine. Enzyme N6-(dihydrolipoyl)lysine + NAD+ <=> Enzyme N6-(lipoyl)lysine + NADH + H+ (R07618, EC 1.8.1.4). Catalysed by dihydrolipoyl dehydrogenase: MBIO_0614.
- Propanoate <=> Propanoyl phosphate. ATP + Propanoate <=> ADP + Propanoyl phosphate (R01353, EC 2.7.2.1). Catalysed by acetate kinase: MBIO_0237.
